Fatty acid biosynthesis in Limosilactobacillus reuteri
Subsystem of Lactobacillus reuteri strain 114q (Tjmoutinho/Lactobacillus), a genome-scale metabolic model of Limosilactobacillus reuteri. It holds 17 reactions and 4 genes.
The model file names no subsystems; reactions are grouped by the subsystem or pathway that their identifiers have in BiGG, VMH, KEGG or MetaCyc, so a group may be only a fragment of its pathway.

- NADH + 2 H+ + (2E)-Dodecenoyl-[acp] => NAD + Dodecanoyl-ACP in the cytosol. Dodecanoyl-[acyl-carrier protein]:malonyl-CoA C-acyltransferase(decarboxylating, oxoacyl- and enoyl-reducing) (EC 1.3.1.9, 2.3.1.86), encoded by 1598_._327_._peg_._1333 or 1598_._327_._peg_._1334.
- Dodecanoyl-ACP + Malonyl-acyl-carrierprotein- => CO2 + 3-oxotetradecanoyl-acp + ACP in the cytosol. dodecanoyl-[acyl-carrier-protein]:malonyl-[acyl-carrier-protein] C-acyltransferase (decarboxylating) (EC 2.3.1.179, 2.3.1.180, 2.3.1.41), encoded by 1598_._327_._peg_._1321 or 1598_._327_._peg_._1322.
- Malonyl-acyl-carrierprotein- + Acetyl-ACP <=> CO2 + Acetoacetyl-ACP + ACP in the cytosol. Acyl-[acyl-carrier-protein]:malonyl-[acyl-carrier-protein] C-acyltransferase (decarboxylating) (EC 2.3.1.179, 2.3.1.180, 2.3.1.41), encoded by 1598_._327_._peg_._1321 or 1598_._327_._peg_._1322.
- Acetyl-CoA + ACP <=> CoA + Acetyl-ACP in the cytosol. acetyl-CoA:[acyl-carrier-protein] S-acetyltransferase (EC 2.3.1.179, 2.3.1.180, 2.3.1.38), encoded by 1598_._327_._peg_._1321 or 1598_._327_._peg_._1322.
- ocdca + ACP => H2O + Octadecanoyl-ACP in the cytosol. fatty-acyl-ACP hydrolase (EC 3.1.2.14), no gene assigned.
- NADH + 2 H+ + (2E)-Decenoyl-[acp] => NAD + Decanoyl-ACP in the cytosol. Decanoyl-[acyl-carrier protein]:malonyl-CoA C-acyltransferase(decarboxylating, oxoacyl- and enoyl-reducing) (EC 1.3.1.9, 2.3.1.86), encoded by 1598_._327_._peg_._1333 or 1598_._327_._peg_._1334.
- Decanoyl-ACP + Malonyl-acyl-carrierprotein- => CO2 + 3-oxododecanoyl-acp + ACP in the cytosol. Decanoyl-[acyl-carrier protein]:malonyl-[acyl-carrier-protein] C-acyltransferase (decarboxylating) (EC 2.3.1.179, 2.3.1.180, 2.3.1.41), encoded by 1598_._327_._peg_._1321 or 1598_._327_._peg_._1322.
- NADH + 2 H+ + But-2-enoyl-[acyl-carrier protein] => NAD + Butyryl-ACP in the cytosol. Butyryl-[acyl-carrier protein]:malonyl-CoA C-acyltransferase(decarboxylating, oxoacyl- and enoyl-reducing) (EC 1.3.1.9, 2.3.1.86), encoded by 1598_._327_._peg_._1333 or 1598_._327_._peg_._1334.
- Butyryl-ACP + Malonyl-acyl-carrierprotein- => CO2 + 3-Oxohexanoyl-[acp] + ACP in the cytosol. butyryl-[acyl-carrier protein]:malonyl-[acyl-carrier-protein] C-acyltransferase (decarboxylating) (EC 2.3.1.179, 2.3.1.180, 2.3.1.41), encoded by 1598_._327_._peg_._1321 or 1598_._327_._peg_._1322.
- NADH + H+ + (2E)-Octadecenoyl-[acp] <=> NAD + Stearoyl-[acyl-carrier protein] in the cytosol. rxn07579 (EC 1.3.1.-, 1.3.1.9), encoded by 1598_._327_._peg_._1333 or 1598_._327_._peg_._1334.
- NADH + H+ + (2E)-Octenoyl-[acp] => NAD + Octanoyl-ACP in the cytosol. Octanoyl-[acyl-carrier protein]:malonyl-CoA C-acyltransferase(decarboxylating, oxoacyl- and enoyl-reducing) (EC 1.3.1.9, 2.3.1.86), encoded by 1598_._327_._peg_._1333 or 1598_._327_._peg_._1334.
- Octanoyl-ACP + Malonyl-acyl-carrierprotein- => CO2 + 3-oxodecanoyl-acp + ACP in the cytosol. Octanoyl-[acyl-carrier protein]:malonyl-[acyl-carrier-protein] C-acyltransferase (decarboxylating) (EC 2.3.1.179, 2.3.1.180, 2.3.1.41), encoded by 1598_._327_._peg_._1321 or 1598_._327_._peg_._1322.
- NADH + H+ + (2E)-Hexadecenoyl-[acp] => NAD + hexadecanoyl-acp in the cytosol. Hexadecanoyl-[acyl-carrier protein]:malonyl-CoA C-acyltransferase(decarboxylating, oxoacyl- and enoyl-reducing) (EC 1.3.1.9, 2.3.1.86), encoded by 1598_._327_._peg_._1333 or 1598_._327_._peg_._1334.
- NADH + 2 H+ + (2E)-Tetradecenoyl-[acp] => NAD + Myristoyl-ACP in the cytosol. Tetradecanoyl-[acyl-carrier protein]:malonyl-CoA C-acyltransferase(decarboxylating, oxoacyl- and enoyl-reducing) (EC 1.3.1.9, 2.3.1.86), encoded by 1598_._327_._peg_._1333 or 1598_._327_._peg_._1334.
- Myristoyl-ACP + Malonyl-acyl-carrierprotein- => CO2 + 3-oxohexadecanoyl-acp + ACP in the cytosol. Tetradecanoyl-[acyl-carrier protein]:malonyl-[acyl-carrier-protein] C-acyltransferase (decarboxylating) (EC 2.3.1.179, 2.3.1.180, 2.3.1.41), encoded by 1598_._327_._peg_._1321 or 1598_._327_._peg_._1322.
- NADH + H+ + (2E)-Hexenoyl-[acp] => NAD + Hexanoyl-ACP in the cytosol. Hexanoyl-[acyl-carrier protein]:malonyl-CoA C-acyltransferase(decarboxylating, oxoacyl- and enoyl-reducing) (EC 1.3.1.9, 2.3.1.86), encoded by 1598_._327_._peg_._1333 or 1598_._327_._peg_._1334.
- H+ + Hexanoyl-ACP + Malonyl-acyl-carrierprotein- => CO2 + 3-oxooctanoyl-acp + ACP in the cytosol. hexanoyl-[acyl-carrier protein]:malonyl-[acyl-carrier-protein] C-acyltransferase (decarboxylating) (EC 2.3.1.179, 2.3.1.180, 2.3.1.41), encoded by 1598_._327_._peg_._1321 or 1598_._327_._peg_._1322.

Genes: 1598_._327_._peg_._1321, 1598_._327_._peg_._1322, 1598_._327_._peg_._1333, 1598_._327_._peg_._1334